# Pyruvate metabolism - Azotobacter vinelandii CA6
KEGG pathway avd00620
Organism: Azotobacter vinelandii CA6 (Prokaryotes > Bacteria > other Gammaproteobacteria > Azotobacter)
Derived from the reference map by orthology, which does not show that the pathway is active here.
Class: Metabolism > Carbohydrate metabolism

[Pyruvate oxidation, pyruvate => acetyl-CoA (module M00307, complete in this genome)]
1. Pyruvate + Thiamin diphosphate => 2-(alpha-Hydroxyethyl)thiamine diphosphate. Pyruvate + Thiamin diphosphate <=> 2-(alpha-Hydroxyethyl)thiamine diphosphate + CO2 (R00014, EC 1.2.4.1). Catalysed by pyruvate dehydrogenase E1 component subunit alpha: pdhA (AvCA6_46170); pyruvate dehydrogenase E1 component subunit beta: pdhB (AvCA6_46160); pyruvate dehydrogenase E1 component: aceE (AvCA6_44900).
2. 2-(alpha-Hydroxyethyl)thiamine diphosphate + Enzyme N6-(lipoyl)lysine <=> [Dihydrolipoyllysine-residue acetyltransferase] S-acetyldihydrolipoyllysine + Thiamin diphosphate (R03270, EC 1.2.4.1). Catalysed by pyruvate dehydrogenase E1 component subunit alpha: pdhA; pyruvate dehydrogenase E1 component subunit beta: pdhB; pyruvate dehydrogenase E1 component: aceE.
3. [Dihydrolipoyllysine-residue acetyltransferase] S-acetyldihydrolipoyllysine <=> Acetyl-CoA + Enzyme N6-(dihydrolipoyl)lysine. Acetyl-CoA + Enzyme N6-(dihydrolipoyl)lysine <=> CoA + [Dihydrolipoyllysine-residue acetyltransferase] S-acetyldihydrolipoyllysine (R02569, EC 2.3.1.12). Catalysed by pyruvate dehydrogenase E2 component (dihydrolipoyllysine-residue acetyltransferase): acoC (AvCA6_41750), aceF (AvCA6_44910).
  Alternative to steps 1-3: Pyruvate => Acetyl-CoA. Pyruvate + CoA + NAD+ <=> Acetyl-CoA + CO2 + NADH + H+ (R00209, EC 1.2.1.104). Catalysed by pyruvate dehydrogenase E1 component subunit alpha: pdhA; pyruvate dehydrogenase E1 component subunit beta: pdhB; pyruvate dehydrogenase E1 component: aceE; dihydrolipoyl dehydrogenase: lpdA (AvCA6_29750); pyruvate dehydrogenase E2 component (dihydrolipoyllysine-residue acetyltransferase): acoC, aceF.
4. Enzyme N6-(dihydrolipoyl)lysine <=> Enzyme N6-(lipoyl)lysine. Enzyme N6-(dihydrolipoyl)lysine + NAD+ <=> Enzyme N6-(lipoyl)lysine + NADH + H+ (R07618, EC 1.8.1.4). Catalysed by dihydrolipoyl dehydrogenase: lpdA.

[Phosphate acetyltransferase-acetate kinase pathway, acetyl-CoA => acetate (module M00579, complete in this genome)]
1. Acetyl-CoA <=> Acetyl phosphate. Acetyl-CoA + Orthophosphate <=> CoA + Acetyl phosphate (R00230, EC 2.3.1.8). Catalysed by phosphate acetyltransferase: pta-3 (AvCA6_44020); phosphate acetyltransferase: pta-2 (AvCA6_41130), pta-1 (AvCA6_34550).
2. Acetyl phosphate <=> Acetate. ATP + Acetate <=> ADP + Acetyl phosphate (R00315, EC 2.7.2.1). Catalysed by acetate kinase: ackA-2 (AvCA6_41120), ackA-1 (AvCA6_34560), ackA-3 (AvCA6_44030).

[CAM (Crassulacean acid metabolism), light (module M00169, complete in this genome)]
1. (S)-Malate <=> Pyruvate + CO2. (S)-Malate + NADP+ <=> Pyruvate + CO2 + NADPH + H+ (R00216, EC 1.1.1.40). Catalysed by malate dehydrogenase (oxaloacetate-decarboxylating)(NADP+): maeB (AvCA6_45330), maeB2 (AvCA6_43250).
2. Pyruvate <=> Phosphoenolpyruvate. ATP + Pyruvate + Orthophosphate <=> AMP + Phosphoenolpyruvate + Diphosphate (R00206, EC 2.7.9.1). Catalysed by pyruvate, orthophosphate dikinase: ppdK (AvCA6_17850).

[Further reactions]
  Phosphoenolpyruvate => Oxaloacetate. Orthophosphate + Oxaloacetate <=> H2O + Phosphoenolpyruvate + CO2 (R00345, EC 4.1.1.31). Catalysed by phosphoenolpyruvate carboxylase: ppc (AvCA6_39300).
  Pyruvate <=> Phosphoenolpyruvate. ATP + Pyruvate + H2O <=> AMP + Phosphoenolpyruvate + Orthophosphate (R00199, EC 2.7.9.2). Catalysed by pyruvate, water dikinase: ppsA (AvCA6_23280).
  Phosphoenolpyruvate => Pyruvate. ATP + Pyruvate <=> ADP + Phosphoenolpyruvate (R00200, EC 2.7.1.40). Catalysed by pyruvate kinase: pykA-2 (AvCA6_22190), pykA-6 (AvCA6_38410), pykA-5 (AvCA6_49990), pykA-4 (AvCA6_51360), pykA-1 (AvCA6_27240), pykA-3 (AvCA6_43370).
  Acetyl phosphate => Acetate. Acetyl phosphate + H2O <=> Acetate + Orthophosphate (R00317, EC 3.6.1.7). Catalysed by acylphosphatase: AvCA6_36780.
  Acetate <=> Acetyl adenylate. ATP + Acetate <=> Diphosphate + Acetyl adenylate (R00316, EC 6.2.1.1). Catalysed by acetyl-CoA synthetase: acsA1 (AvCA6_34530), acsA2 (AvCA6_42750).
  Acetyl adenylate <=> Acetyl-CoA. Acetyl adenylate + CoA <=> AMP + Acetyl-CoA (R00236, EC 6.2.1.1). Catalysed by acetyl-CoA synthetase: acsA1, acsA2.
  Acetyl-CoA => Acetoacetyl-CoA. 2 Acetyl-CoA <=> CoA + Acetoacetyl-CoA (R00238, EC 2.3.1.9). Catalysed by acetyl-CoA C-acetyltransferase: AvCA6_07370, aat1 (AvCA6_14260), AvCA6_22240, phbA (AvCA6_23640), AvCA6_17360, AvCA6_16380, bktA (AvCA6_51590).
  Acetyl-CoA => (R)-2-Hydroxybutane-1,2,4-tricarboxylate. Acetyl-CoA + H2O + 2-Oxoglutarate <=> (R)-2-Hydroxybutane-1,2,4-tricarboxylate + CoA (R00271, EC 2.3.3.14). Catalysed by homocitrate synthase NifV: nifV (AvCA6_01640).
  Acetyl-CoA => (S)-Malate. (S)-Malate + CoA <=> Acetyl-CoA + H2O + Glyoxylate (R00472, EC 2.3.3.9). Catalysed by malate synthase: glcB (AvCA6_05920), glcB2 (AvCA6_43290).
  Pyruvate => Oxaloacetate. ATP + Pyruvate + HCO3- <=> ADP + Orthophosphate + Oxaloacetate (R00344, EC 6.4.1.1). Catalysed by pyruvate carboxylase subunit A: pycA (AvCA6_02050); pyruvate carboxylase subunit B: pycB (AvCA6_02060).
  Oxaloacetate => Pyruvate. Oxaloacetate <=> Pyruvate + CO2 (R00217, EC 4.1.1.112). Catalysed by oxaloacetate decarboxylase: AvCA6_20130.
  Pyruvate => Acetate. Pyruvate + Ubiquinone + H2O <=> Acetate + Ubiquinol + CO2 (R03145, EC 1.2.5.1). Catalysed by pyruvate dehydrogenase (quinone): AvCA6_08480.
  Acetate <=> Acetyl-CoA. Succinyl-CoA + Acetate <=> Acetyl-CoA + Succinate (R10343, EC 2.8.3.18). Catalysed by succinyl-CoA:acetate CoA-transferase: AvCA6_16440, AvCA6_18740, AvCA6_16700.
  Acetyl-CoA => Malonyl-CoA. ATP + Acetyl-CoA + HCO3- <=> ADP + Orthophosphate + Malonyl-CoA (R00742, EC 6.4.1.2). Catalysed by acetyl-CoA carboxylase, biotin carboxylase subunit: accC (AvCA6_06950); acetyl-CoA carboxylase carboxyl transferase subunit alpha: accA (AvCA6_38830); acetyl-CoA carboxylase carboxyl transferase subunit beta: accD (AvCA6_34190); acetyl-CoA carboxylase biotin carboxyl carrier protein: accB (AvCA6_06960).
  Acetyl-CoA => alpha-Isopropylmalate. alpha-Isopropylmalate + CoA <=> Acetyl-CoA + 3-Methyl-2-oxobutanoic acid + H2O (R01213, EC 2.3.3.13). Catalysed by 2-isopropylmalate synthase: AvCA6_40120, leuA (AvCA6_42440).
  (R)-Lactate => Pyruvate. (R)-Lactate + Acceptor <=> Pyruvate + Reduced acceptor (R00297, EC 1.1.99.6). Catalysed by D-lactate dehydrogenase: AvCA6_43110.
  (R)-Lactate <=> Pyruvate. (R)-Lactate + NAD+ <=> Pyruvate + NADH + H+ (R00704, EC 1.1.1.28). Catalysed by D-lactate dehydrogenase: AvCA6_07010.
  Oxaloacetate <=> Phosphoenolpyruvate. ATP + Oxaloacetate <=> ADP + Phosphoenolpyruvate + CO2 (R00341, EC 4.1.1.49). Catalysed by phosphoenolpyruvate carboxykinase (ATP): pckA (AvCA6_05450).
  Phosphoenolpyruvate => Pyruvate. Nucleoside triphosphate + Pyruvate <=> NDP + Phosphoenolpyruvate (R02320, EC 2.7.1.40). Catalysed by pyruvate kinase: pykA-2, pykA-6, pykA-5, pykA-4, pykA-1, pykA-3.
  (S)-Malate <=> Fumarate. (S)-Malate <=> Fumarate + H2O (R01082, EC 4.2.1.2). Catalysed by fumarate hydratase, class I: fumB (AvCA6_38440); fumarate hydratase, class II: fumC2 (AvCA6_34880), fumC (AvCA6_27180).
  (S)-Malate <=> Oxaloacetate. (S)-Malate + FAD <=> Oxaloacetate + FADH2 (R01257, EC 1.1.5.4). Catalysed by malate dehydrogenase (quinone): mqo (AvCA6_04080), mqo2 (AvCA6_41330).
  Ethanol <=> Acetaldehyde. Ethanol + NADP+ <=> Acetaldehyde + NADPH + H+ (R00746, EC 1.1.1.2). Catalysed by alcohol dehydrogenase (NADP+): AvCA6_32390, AvCA6_35470.
  Acetaldehyde <=> Acetyl-CoA. Acetaldehyde + CoA + NAD+ <=> Acetyl-CoA + NADH + H+ (R00228, EC 1.2.1.10). Catalysed by acetaldehyde dehydrogenase: mhpF (AvCA6_15120), xylQ (AvCA6_08700), AvCA6_42130; acetaldehyde/propanal dehydrogenase: lapF (AvCA6_30580).
  Acetaldehyde <=> Acetate. Acetaldehyde + NAD+ + H2O <=> Acetate + NADH + H+ (R00710, EC 1.2.1.3). Catalysed by aldehyde dehydrogenase (NAD+): AvCA6_18440.
  Acetaldehyde <=> Acetate. Acetaldehyde + NADP+ + H2O <=> Acetate + NADPH + H+ (R00711, EC 1.2.1.-). Catalysed by aldehyde dehydrogenase: aldA (AvCA6_08000).
  Ethanol <=> Acetaldehyde. Ethanol + NAD+ <=> Acetaldehyde + NADH + H+ (R00754, EC 1.1.1.1). Catalysed by S-(hydroxymethyl)glutathione dehydrogenase / alcohol dehydrogenase: AvCA6_38750; alcohol dehydrogenase, propanol-preferring: AvCA6_00880, AvCA6_07960; alcohol dehydrogenase: AvCA6_07980.
  (R)-S-Lactoylglutathione => (R)-Lactate. (R)-S-Lactoylglutathione + H2O <=> Glutathione + (R)-Lactate (R01736, EC 3.1.2.6). Catalysed by hydroxyacylglutathione hydrolase: AvCA6_29620, AvCA6_41150.
  Methylglyoxal => Pyruvate. Methylglyoxal + NAD+ + H2O <=> Pyruvate + NADH + H+ (R00203, EC 1.2.1.22). Catalysed by lactaldehyde dehydrogenase / glycolaldehyde dehydrogenase: aldB (AvCA6_09240).
  (S)-Lactaldehyde => (S)-Lactate. (S)-Lactaldehyde + NAD+ + H2O <=> (S)-Lactate + NADH + H+ (R01446, EC 1.2.1.22). Catalysed by lactaldehyde dehydrogenase / glycolaldehyde dehydrogenase: aldB.
  (R)-S-Lactoylglutathione <=> Methylglyoxal. (R)-S-Lactoylglutathione <=> Glutathione + Methylglyoxal (R02530, EC 4.4.1.5). Catalysed by lactoylglutathione lyase: glxI (AvCA6_19190).
  Ethanol => Acetaldehyde. Ethanol + Ubiquinone <=> Acetaldehyde + Ubiquinol (R09479, EC 1.1.5.5). Catalysed by alcohol dehydrogenase (quinone), cytochrome c subunit: gadh2 (AvCA6_00910).

[Other genes on the map]
  AvCA6_30550: D-isomer specific 2-hydroxyacid dehydrogenase [K00090; EC 1.1.1.79, 1.1.1.81, 1.1.1.215]

[Modules complete in this genome]
  Phosphate acetyltransferase-acetate kinase pathway, acetyl-CoA => acetate (M00579)
  Pyruvate oxidation, pyruvate => acetyl-CoA (M00307)
  CAM (Crassulacean acid metabolism), light (M00169)
